# Cardiolipin Biosynthesis CL(i-14:0/i-16:0/a-15:0/a-17:0) (SMP0062994, PW063953)

Organism: Homo sapiens
Category: Disease

## Summary
Cardiolipin (CL) is an important component of the inner mitochondrial membrane where it constitutes about 20% of the total lipid composition. It is essential for the optimal function of numerous enzymes that are involved in mitochondrial energy metabolism. (Wikipedia) Cardiolipin biosynthesis occurs mainly in the mitochondria, but there also exists an alternative synthesis route for CDP-diacylglycerol that takes place in the endoplasmic reticulum. This second route may supplement this pathway. All membrane-localized enzymes are coloured dark green in the image. First, dihydroxyacetone phosphate (or glycerone phosphate) from glycolysis is used by the cytosolic enzyme glycerol-3-phosphate dehydrogenase [NAD(+)] to synthesize sn-glycerol 3-phosphate. Second, the mitochondrial outer membrane enzyme glycerol-3-phosphate acyltransferase esterifies an acyl-group to the sn-1 position of sn-glycerol 3-phosphate to form 1-acyl-sn-glycerol 3-phosphate (lysophosphatidic acid or LPA). Third, the enzyme 1-acyl-sn-glycerol-3-phosphate acyltransferase converts LPA into phosphatidic acid (PA or 1,2-diacyl-sn-glycerol 3-phosphate) by esterifying an acyl-group to the sn-2 position of the glycerol backbone. PA is then transferred to the inner mitochondrial membrane to continue cardiolipin synthesis. Fourth, magnesium-dependent phosphatidate cytidylyltransferase catalyzes the conversion of PA into CDP-diacylglycerol. Fifth, CDP-diacylglycerol--glycerol-3-phosphate 3-phosphatidyltransferase synthesizes phosphatidylglycerophosphate (PGP). Sixth, phosphatidylglycerophosphatase and protein-tyrosine phosphatase dephosphorylates PGP to form phosphatidylglycerol (PG). Last, cardiolipin synthase catalyzes the synthesis of cardiolipin by transferring a phosphatidyl group from a second CDP-diacylglycerol to PG. It requires a divalent metal cation cofactor. Newly synthesized cardiolipins undergo remodeling, a process carried out by the enzyme tafazzin. A mutated tafazzin gene disrupts this post-synthetic remodeling and causes Barth syndrome (BTHS), an X-linked human disease (PMID: 16973164). BTHS patients seem to lack acyl specificity and consequently, many potential cardiolipin species can exist (PMID: 16226238).

## Proteins
Phosphatidate cytidylyltransferase 2 (CDS2, O95674); Cardiolipin synthase (CRLS1, Q9UJA2); CDP-diacylglycerol--glycerol-3-phosphate 3-phosphatidyltransferase, mitochondrial (PGS1, Q32NB8); Glycerol-3-phosphate acyltransferase 1, mitochondrial (GPAM, Q9HCL2); Glycerol-3-phosphate dehydrogenase [NAD(+)], cytoplasmic (GPD1, P21695); Phosphatidylglycerophosphatase and protein-tyrosine phosphatase 1 (PTPMT1, Q8WUK0); 1-acyl-sn-glycerol-3-phosphate acyltransferase epsilon (AGPAT5, Q9NUQ2)

## Metabolites
CDP-DG(a-15:0/a-17:0); CDP-DG(i-14:0/i-16:0); CL(i-14:0/i-16:0/a-15:0/a-17:0); Coenzyme A; Cytidine monophosphate; Cytidine triphosphate; Dihydroxyacetone phosphate; Glycerol 3-phosphate; Hydrogen Ion; Isohexadecanoyl-CoA; Isotetradecanoyl-CoA; LPA(i-14:0/0:0); NAD; NADH; PA(i-14:0/i-16:0); PG(i-14:0/i-16:0); PGP(i-14:0/i-16:0); Phosphate; Pyrophosphate; Water

## Reactions and transport
1. NADH + Dihydroxyacetone phosphate + Hydrogen Ion => NAD + Glycerol 3-phosphate; enzyme: Glycerol-3-phosphate dehydrogenase [NAD(+)], cytoplasmic (GPD1)
2. Isotetradecanoyl-CoA + Glycerol 3-phosphate => Coenzyme A + LPA(i-14:0/0:0); enzyme: Glycerol-3-phosphate acyltransferase 1, mitochondrial (GPAM)
3. LPA(i-14:0/0:0) + Isohexadecanoyl-CoA => Coenzyme A + PA(i-14:0/i-16:0); enzyme: 1-acyl-sn-glycerol-3-phosphate acyltransferase epsilon (AGPAT5)
4. Cytidine triphosphate + PA(i-14:0/i-16:0) => CDP-DG(i-14:0/i-16:0) + Pyrophosphate; enzyme: Phosphatidate cytidylyltransferase 2 (CDS2); EC 2.7.7.41
5. CDP-DG(i-14:0/i-16:0) + Glycerol 3-phosphate => Cytidine monophosphate + PGP(i-14:0/i-16:0); enzyme: CDP-diacylglycerol--glycerol-3-phosphate 3-phosphatidyltransferase, mitochondrial (PGS1); EC 2.7.8.5
6. Water + PGP(i-14:0/i-16:0) => PG(i-14:0/i-16:0) + Phosphate; enzyme: Phosphatidylglycerophosphatase and protein-tyrosine phosphatase 1 (PTPMT1)
7. PG(i-14:0/i-16:0) + CDP-DG(a-15:0/a-17:0) => CL(i-14:0/i-16:0/a-15:0/a-17:0) + Cytidine monophosphate; enzyme: Cardiolipin synthase (CRLS1)

## Linked pathways
Glycolysis via Dihydroxyacetone phosphate

## References
PMID 16678169, PMID 21173190, PMID 22409430, PMID 18238778, PMID 16460752, PMID 24549054, PMID 7772607, PMID 14702039, PMID 17974005